Pathway: Protein export - Rhodopseudomonas palustris BisA53
KEGG pathway rpe03060
Organism: Rhodopseudomonas palustris BisA53 (Prokaryotes > Bacteria > Alphaproteobacteria > Rhodopseudomonas)
Genes are placed on KEGG's reference pathway by orthology. The organism may not use every step.
Class: Genetic Information Processing > Folding, sorting and degradation

Genes:
* RPE_3566: protein translocase subunit secY/sec61 alpha [K03076]
* RPE_3609: protein translocase subunit secE/sec61 gamma [K03073]
* RPE_2594: protein translocase subunit secG [K03075]
* RPE_2907: protein-export membrane protein SecD [K03072]
* RPE_2906: protein translocase subunit secF [K03074]
* RPE_2908: protein translocase subunit yajC [K03210]
* RPE_0644: protein translocase subunit yidC [K03217]
* RPE_0146: protein translocase subunit secA [K03070; EC 7.4.2.8]
* RPE_4582: protein translocase subunit secA [K03070; EC 7.4.2.8]
* RPE_0376: protein translocase subunit secB [K03071]
* RPE_0327: signal recognition particle subunit FFH/SRP54 (srp54) [K03106; EC 3.6.5.4]
* ffs (RPE_R0069): SRP RNA; RNA component of signal recognition particle [K01983]
* RPE_0318: signal recognition particle-docking protein FtsY [K03110]
* RPE_2696: twin-arginine translocation protein, TatA/E family subunit [K03116]
* RPE_2697: twin-arginine translocation protein, TatB subunit [K03117]
* RPE_2698: Sec-independent protein translocase TatC [K03118]
* RPE_3023: signal peptidase I. Serine peptidase. MEROPS family S26A [K03100; EC 3.4.21.89]
* RPE_1415: signal peptidase II. Aspartic peptidase. MEROPS family A08 [K03101; EC 3.4.23.36]
